Phosphatidylinositol phosphate metabolism in Homo sapiens
Subsystem of ecModel_batch (SysBioChalmers/EnzymeConstrained_humanModels), a genome-scale metabolic model of Homo sapiens. It holds 23 reactions and 16 genes.
The model file names no subsystems; reactions are grouped by the subsystem or pathway that their identifiers have in BiGG, VMH, KEGG or MetaCyc, so a group may be only a fragment of its pathway.

- 0.1 dolichyl-phosphate-D-mannose + glucosaminyl-acylphosphatidylinositol => pmet_GPIMTer_L in the endoplasmic reticulum. Glcn-Acylpi Mannosyltransferase, Endoplasmic Reticulum (arm), encoded by PIGM or PIGX.
- glucosaminyl-acylphosphatidylinositol + 0.1 Dolichyl Phosphate D-Mannose, Human Uterine Homolog => pmet_GPIMTer_U in the endoplasmic reticulum. Glcn-Acylpi Mannosyltransferase, Endoplasmic Reticulum (arm), encoded by PIGM or PIGX.
- mgacpail heparan sulfate [endoplasmic reticulum] + 0.1 Dolichyl Phosphate D-Mannose, Human Uterine Homolog [endoplasmic reticulum] + 5.08751e-08 prot_Q9NUD9 [extracellular] => H+ [endoplasmic reticulum] + m2gacpail heparan sulfate [endoplasmic reticulum] + 0.1 Dolichyl Phosphate [endoplasmic reticulum]. H2 Mannosyltransferase, Endoplasmic Reticulum (No1), encoded by PIGV.
- m2gacpail heparan sulfate [endoplasmic reticulum] + 0.1 Dolichyl Phosphate D-Mannose, Human Uterine Homolog [endoplasmic reticulum] + 5.08751e-08 prot_Q92521 [extracellular] => H+ [endoplasmic reticulum] + m3gacpail heparan sulfate [endoplasmic reticulum] + 0.1 Dolichyl Phosphate [endoplasmic reticulum]. H3 Mannosyltransferase, Endoplasmic Reticulum (No1), encoded by PIGB.
- emgacpail heparan sulfate [endoplasmic reticulum] + 0.1 Dolichyl Phosphate D-Mannose, Human Uterine Homolog [endoplasmic reticulum] + 5.08751e-08 prot_Q9NUD9 [extracellular] => H+ [endoplasmic reticulum] + memgacpail heparan sulfate [endoplasmic reticulum] + 0.1 Dolichyl Phosphate [endoplasmic reticulum]. H5 Mannosyltransferase, Endoplasmic Reticulum (No1), encoded by PIGV.
- memgacpail heparan sulfate [endoplasmic reticulum] + 0.1 Dolichyl Phosphate D-Mannose, Human Uterine Homolog [endoplasmic reticulum] + 5.08751e-08 prot_Q92521 [extracellular] => H+ [endoplasmic reticulum] + m2emgacpail heparan sulfate [endoplasmic reticulum] + 0.1 Dolichyl Phosphate [endoplasmic reticulum]. B Mannosyltransferase, Endoplasmic Reticulum (No1), encoded by PIGB.
- m2emgacpail heparan sulfate [endoplasmic reticulum] + 0.1 Dolichyl Phosphate D-Mannose, Human Uterine Homolog [endoplasmic reticulum] + 5.08751e-08 prot_Q86VD9 [extracellular] => H+ [endoplasmic reticulum] + m3emgacpail heparan sulfate [endoplasmic reticulum] + 0.1 Dolichyl Phosphate [endoplasmic reticulum]. H6 Mannosyltransferase, Endoplasmic Reticulum (No1), encoded by PIGZ.
- em2emgacpail heparan sulfate [endoplasmic reticulum] + 0.1 Dolichyl Phosphate D-Mannose, Human Uterine Homolog [endoplasmic reticulum] + 5.08751e-08 prot_Q86VD9 [extracellular] => H+ [endoplasmic reticulum] + mem2emgacpail heparan sulfate [endoplasmic reticulum] + 0.1 Dolichyl Phosphate [endoplasmic reticulum]. H7 Mannosyltransferase, Endoplasmic Reticulum (No1), encoded by PIGZ.
- H2O + phosphatidylinositol-4,5-bisphosphate => 1-phosphatidyl-1D-myo-inositol-5-phosphate + Pi in the nucleus. Phosphatidylinositol-3,4-Bisphosphate 4-Phosphatase (EC 3.1.3.66), no gene assigned.
- 1-phosphatidyl-1D-myo-inositol-5-phosphate + H2O => PI pool + Pi in the nucleus. Phosphatidylinositol-3,4,5-Trisphosphate 3-Phosphatase (EC 3.1.3.67), no gene assigned.
- PI pool + Pi => 1-phosphatidyl-1D-myo-inositol-5-phosphate + H2O in the nucleus. Phosphatidylinositol-3,4,5-Trisphosphate 3-Phosphatase (reversible) (EC 3.1.3.67), no gene assigned.
- 1-phosphatidyl-1D-myo-inositol-5-phosphate + Pi => H2O + phosphatidylinositol-4,5-bisphosphate in the nucleus. Phosphatidylinositol-3,4-Bisphosphate 4-Phosphatase (reversible) (EC 3.1.3.66), no gene assigned.
- 1-phosphatidyl-1D-myo-inositol-5-phosphate + ATP => pmet_RE2973N in the nucleus. Phosphatidylinositol 3-Kinase (arm), encoded by PIK3C2A or PIK3C2B.
- H2O [mitochondria] + phosphatidylinositol-4,5-bisphosphate [mitochondria] + 5.04134e-07 prot_Q9NWU1 [extracellular] => Pi [mitochondria] + 1-phosphatidyl-1D-myo-inositol-5-phosphate [mitochondria]. Phosphatidylinositol-3,4-Bisphosphate 4-Phosphatase (No1), encoded by OXSM.
- ATP + 1-phosphatidyl-1D-myo-inositol-5-phosphate => pmet_RE2972M in the mitochondria. 1-Phosphatidylinositol 4-Kinase (arm), encoded by PI4KB or PI4KA.
- Pi [mitochondria] + 1-phosphatidyl-1D-myo-inositol-5-phosphate [mitochondria] + 5.04134e-07 prot_Q9NWU1 [extracellular] => H2O [mitochondria] + phosphatidylinositol-4,5-bisphosphate [mitochondria]. Phosphatidylinositol-3,4-Bisphosphate 4-Phosphatase (reversible) (No1), encoded by OXSM.
- ATP + phosphatidylinositol-3,5-bisphosphate => pmet_RE1957R in the endoplasmic reticulum. 1-Phosphatidylinositol-4-Phosphate 5-Kinase (arm), encoded by PIP4K2A or PIP4K2C or PIP4K2B.
- H2O [endoplasmic reticulum] + phosphatidylinositol-3,4,5-trisphosphate [endoplasmic reticulum] + 0.00231481 prot_Q6XPS3 [extracellular] => phosphatidylinositol-3,5-bisphosphate [endoplasmic reticulum] + Pi [endoplasmic reticulum]. Phosphatidylinositol-3,4,5-Trisphosphate 3-Phosphatase (No1), encoded by TPTE2.
- phosphatidylinositol-3,5-bisphosphate [endoplasmic reticulum] + Pi [endoplasmic reticulum] + 0.00231481 prot_Q6XPS3 [extracellular] => H2O [endoplasmic reticulum] + phosphatidylinositol-3,4,5-trisphosphate [endoplasmic reticulum]. Phosphatidylinositol-3,4,5-Trisphosphate 3-Phosphatase (reversible) (No1), encoded by TPTE2.
- H2O [cytosol] + PI pool [cytosol] + 0.000298686 prot_O14939 [extracellular] => H+ [cytosol] + inositol [cytosol] + phosphatidate-LD-TAG pool [cytosol]. Phospholipase D (No1), encoded by PLD2.
- H+ [cytosol] + inositol [cytosol] + phosphatidate-LD-TAG pool [cytosol] + 0.000298686 prot_O14939 [extracellular] => H2O [cytosol] + PI pool [cytosol]. Phospholipase D (reversible) (No1), encoded by PLD2.
- H2O [endoplasmic reticulum] + PI pool [endoplasmic reticulum] + 0.000298686 prot_Q13393 [extracellular] => H+ [endoplasmic reticulum] + inositol [endoplasmic reticulum] + phosphatidate-LD-TAG pool [endoplasmic reticulum]. Phospholipase D (No1), encoded by PLD1.
- H+ [endoplasmic reticulum] + inositol [endoplasmic reticulum] + phosphatidate-LD-TAG pool [endoplasmic reticulum] + 0.000298686 prot_Q13393 [extracellular] => H2O [endoplasmic reticulum] + PI pool [endoplasmic reticulum]. Phospholipase D (reversible) (No1), encoded by PLD1.